2702.425 (emmamglass/bacterialvaginosis_interactions): Glycerophospholipid metabolism
Organism: Gardnerella vaginalis
7 reactions and 6 genes.
The model file names no subsystems; reactions are grouped by the subsystem or pathway that their identifiers have in BiGG, VMH, KEGG or MetaCyc, so a group may be only a fragment of its pathway.
Gene identifiers with a prefix, such as gvh:HMPREF9231_1244, appear to be sequence matches in KEGG and can belong to other species.

- NAD + Glycerol-3-phosphate ⇌ NADH + H+ + Glycerone-phosphate in the cytosol. 1.1.1.8-RXN (EC 1.1.1.94), encoded by gvh:HMPREF9231_1244.
- NADP + Glycerol-3-phosphate ⇌ NADPH + H+ + Glycerone-phosphate in the cytosol. Glycerol-3-Phosphate Dehydrogenase (Nad(P)+)-(Nadp) (EC 1.1.1.94), encoded by gvh:HMPREF9231_1244.
- ps_BS + H+ ⇌ Phosphatidylethanolamine + CO2 in the cytosol. Phsophatidyl-L-serine carboxy-lyase (EC 4.1.1.65), encoded by tts:Ththe16_1193.
- CTP + 1,2-diacyl-sn-glycerol 3-phosphate ⇌ PPi + CDP-diacylglycerol in the cytosol. CTP:phosphatidate cytidyltransferase (EC 2.7.7.41), encoded by gvg:HMPREF0421_20811.
- CDP-diacylglycerol + Phosphatidylglycerol ⇌ Cardiolipin + CMP + H+ in the cytosol. Cdp-Diacylglycerol:Phosphatidylglycerol 3-Phosphatidyltransferase (EC 2.7.8.-), encoded by gvg:HMPREF0421_20814.
- Glycerol-3-phosphate + CDP-diacylglycerol ⇌ Phosphatidylglycerophosphate + CMP + H+ in the cytosol. CDPdiacylglycerol:sn-glycerol-3-phosphate 3-phosphatidyltransferase (EC 2.7.8.5), encoded by gvg:HMPREF0421_20870 or gvg:HMPREF0421_20860.
- CTP + Glycerol-3-phosphate ⇌ CDPglycerol + PPi in the cytosol. CTP:sn-glycerol-3-phosphate cytidylyltransferase (EC 2.7.7.39), no gene assigned.

Genes: gvg:HMPREF0421_20814, gvg:HMPREF0421_20870, gvg:HMPREF0421_20860, gvh:HMPREF9231_1244, tts:Ththe16_1193, gvg:HMPREF0421_20811